AGORA2 Propionibacterium acnes KPA171202: Reactions with no subsystem
Organism: Propionibacterium acnes KPA171202
4 reactions and 1 gene.

- R-6-Hydroxywarfarin Glucuronate + H2O → R-6-Hydroxywarfarin + D-glucuronate + 2 H+ in the cytoplasm. R-6-Hydroxywarfarin Glucuronate beta-glucuronidase, encoded by 267747.3.2404_56.peg.
- R-7-Hydroxy Warfarin Glucuronate + H2O → R-7-Hydroxywarfarin + D-glucuronate + 2 H+ in the cytoplasm. R-7-Hydroxy Warfarin Glucuronate beta-glucuronidase, encoded by 267747.3.2404_56.peg.
- R-8-Hydroxywarfarin Glucuronate + H2O → R-8-Hydroxywarfarin + D-glucuronate + 2 H+ in the cytoplasm. R-8-Hydroxywarfarin Glucuronate beta-glucuronidase, encoded by 267747.3.2404_56.peg.
- 0.0030965 10-Formyltetrahydrofolate + 0.0030965 2-Demethylmenaquinone 8 + 0.0030965 5-Methyltetrahydrofolate + 0.0030965 acyl carrier protein + 0.025011 Peptidoglycan polymer (n subunits) + 0.0030965 Adenosylcobalamin + 0.42793 L-alanine + 0.0030965 S-Adenosyl-L-methionine + 0.2467 L-arginine + 0.20083 L-asparagine + 0.20083 L-aspartate + 40.1102 ATP + 0.0030965 calcium(2+) + 0.0030965 Chloride + 0.010648 cardiolipin (tetraoctadecanoyl, n-C18:0) + 0.010648 cardiolipin (14-methyl-hexadecanoyl, anteiso-C17) + 0.010648 cardiolipin (15-methyl-hexadecanoyl, iso-C17) + 0.0030965 CoA + 0.0030965 Co2+ + 0.084104 CTP + 0.0030965 Cu2+ + 0.076146 L-cysteine + 0.012812 dATP + 0.019226 dCTP + 0.019226 dGTP + DNA replication + 0.012812 dTTP + 0.0030965 FAD + 0.0030965 Fe2+ + 0.0030965 Fe3+ + 0.21909 L-glutamine + 0.21909 L-glutamate + 0.50987 Glycine + 0.001806 glycerol teichoic acid (n=45), linked, unsubstituted + 0.001806 glycerol teichoic acid (n=45), linked, D-ala substituted + 0.001806 glycerol teichoic acid (n=45), linked, glucose substituted + 0.0030965 Reduced glutathione + 0.13541 GTP + 35.5403 H2O + 0.079264 L-histidine + 0.2418 L-isoleucine + 0.0030965 potassium + 0.37539 L-leucine + 0.28544 L-lysine + 0.1278 L-methionine + 0.0030965 magnesium + 0.0030965 Mn2+ + 0.0030965 Menaquinone 8 + 0.0030965 NAD+ + 0.0030965 NADP+ + 0.010648 phosphatidylethanolamine (dioctadecanoyl, n-C18:0) + 0.010648 Phosphatidylethanolamine (14-methyl-hexadecanoyl, anteiso-C17) + 0.010648 Phosphatidylethanolamine (15-methyl-hexadecanoyl, iso-C17) + 0.010648 Phosphatidylglycerol (dioctadecanoyl, n-C18:0) + 0.010648 Phosphatidylglycerol (14-methyl-hexadecanoyl, anteiso-C17) + 0.010648 Phosphatidylglycerol (15-methyl-hexadecanoyl, iso-C17) + 0.15452 L-phenylalanine + 0.0030965 Protoheme + 0.18435 L-proline + Protein biosynthesis + 0.0030965 Putrescine + 0.0030965 Pyridoxal 5-phosphate + 0.0030965 Ubiquinone-8 + 0.0030965 Riboflavin + RNA transcription + 0.17946 L-serine + 0.0030965 Siroheme + 0.0030965 sulfate + 0.0030965 Spermidine + 0.001885 minor teichoic acid (acetylgalactosamine glucose phosphate, n=30) + 0.0030965 5,6,7,8-Tetrahydrofolate + 0.0030965 Thiamine diphosphate + 0.21107 L-threonine + 0.047202 L-tryptophan + 0.12068 L-tyrosine + 0.025011 Undecaprenyl diphosphate + 0.001806 UDP-D-glucuronate + 0.090832 UTP + 0.35223 L-valine + 0.0030965 Zinc → 0.025011 Peptidoglycan polymer (n-1 subunits) + 40 ADP + 0.0030965 apoprotein + Produced biomass + 0.0030965 Cobinamide + 0.0030965 5,6-Dimethylbenzimidazole + 40 H+ + 39.9969 phosphate + 0.48459 Diphosphate in the cytoplasm. biomass432, no gene assigned.